One subsystem of filtered-Reactions.tbl (DriesClose/Validation-PaRMMoSaHN), a genome-scale metabolic model of an organism or community that the file does not name: 6 reactions and 4 genes.

1. UTP:alpha-D-glucose-1-phosphate uridylyltransferase, EC 2.7.7.64, 2.7.7.9
   UTP + Glucose-1-phosphate <-> PPi + UDP-glucose  (cytosol)
   Genes: BCPNCO_11530 or BCPNCO_11930
   MetaNetX MNXR100022

2. alpha-D-Glucose 1-phosphate 1,6-phosphomutase, EC 5.4.2.2, 2.7.5.1
   Glucose-1-phosphate <-> D-glucose-6-phosphate  (cytosol)
   Genes: BCPNCO_02660
   KEGG R08639; MetaNetX MNXR102548

3. D-Ribose 1,5-phosphomutase, EC 5.4.2.7, 2.7.5.6
   Ribose 1-phosphate <-> ribose-5-phosphate  (cytosol)
   Genes: BCPNCO_02660 or BCPNCO_10615
   MetaNetX MNXR106810

4. alpha-D-Hexose 1-phosphate 1,6-phosphomutase, EC 5.4.2.2, 2.7.5.1
   alpha-D-Hexose 1-phosphate <-> alpha-D-Hexose 6-phosphate  (cytosol)
   Genes: BCPNCO_02660
   KEGG R03319; MetaNetX MNXR108091

5. alpha-D-glucose 1,6-phosphomutase, EC 5.4.2.2, 2.7.5.1
   Glucose-1-phosphate <-> beta-D-Glucose 6-phosphate  (cytosol)
   Genes: BCPNCO_02660

6. D-Ribose 1,5-phosphomutase, EC 5.4.2.7, 2.7.5.6
   Ribose 1-phosphate <-> alpha-D-Ribose 5-phosphate  (cytosol)
   Genes: BCPNCO_02660 or BCPNCO_10615

Genes: BCPNCO_11530, BCPNCO_11930, BCPNCO_02660, BCPNCO_10615

Subsystem: UDP-alpha-D-glucose biosynthesis I